Exchange and demand reactions in an organism or community that the file does not name
Subsystem of S34_minglc_871_04-11-2021 (andreas-wagner-uzh/community-assembly-2022), a genome-scale metabolic model of an organism or community that the file does not name. It holds 315 reactions.

Boundary reactions, extracellular space, leaves the system: g3ps; Glucuronate; kdo2-lipid iva; D-Lactate; progly; 3'-CMP; octanoate; Succinate; Pyruvate; Acetaldehyde; malttr; hacolipa; acolipa; glyc3p; ttdca; din; udpacgal; gtp; for; chol; 3amp; glcr; no; 3gmp; gal; idon-L; fald; 3ump; tyr-L; trp-L; D-Malate; acmum; tyrp; tre; adn; cit; csn; fuc-L; arab-L; pppn; ins; udpgal; g3pi; galctn-L; dca; tma; butso3; so2; ddca; cgly; LalaDgluMdapDala; manglyc; adocbl; malthx; ala-L; gly; gthrd; fecrm; xyl-D; fe3; maltpt; no3; so3; cys-D; melib; lipa_cold; skm; feenter; asn-L; cytd; xylu-L; fe3dhbzs; feoxam; udpg; oxam; ptrc; thm; dgmp; ac; peamn; duri; cpgn; 4hba; acac; cys-L; uacgam; gmp; glyc; 3hcinnm; gam6p; his-L; eca4colipa; h2o2; etoh; gua; ade; ump; 23cump; sulfac; rib-D; acgam; 12ppd-R; nac; xmp; 12ppd-S; cbl1; 3hpppn; colipa; 4-hydroxy-5-methyl-3(2H)-furanone; gam; cpgn-un; metsox-S-L; dump; ser-D; cu; 2,5-Diaminopentanoate; tmao; thrp; halipa; fruur; gln-L; glyb; no2; 23cgmp; pro-L; acnam; hdca; n2o; lys-L; akg; hxan; frulys; ile-L; uri; mso3; pacald; lipa; lac-L; man6p; 23dappa; 26dap-M; glyald; taur; 23ccmp; enlipa; pnto-R; dimp; fe3hox; dtmp; glyc2p.

Boundary reactions, extracellular space, leaves the system: gdp; psclys; 2ddglcn; dms; nmn; ppt; mnl; Sorbitol; 5dglcn; alltn; acser; 34dhpac; hxa; tym; tartr-L; inost; g3pg; 14glucan; alaala; but; cmp; ppa; enter; ser-L; f6p; galct-D; anhgm; xtsn; etha; aacald; asp-L; ura; dAMP; fe3dcit; 4abut; metsox-R-L; rmn; 15dap; xan; dopa; glyclt; 23camp; fru; ocdcea; ocdca; galur; pser-L; dcyt; thr-L; hdcea; malt; fe3hox-un; tcynt; gal1p; hom-L; met-D; indole; r5p; g1p; dha; thym; g3pc; sucr; ttdcea; dgsn; lyx-L; acgam1p; orot; galctn-D; cyan; met-L; ppal; cynt; thymd; dad-2; isetac; Fumarate; tsul; leu-L; ethso3; h2s; LalaDgluMdap; gal-bD; ascb-L; pheme; imp; val-L; gsn; ala-B; glu-L; arg-L; dmso; all-D; amp; minohp; urea; acmana; arbtn; arbtn; g3pe; h2; dcmp; fecrm-un; Glycerate; 5'-deoxyribose; acgal; feoxam-un; galt; maltttr; lcts; agm; ala-D; glcn; mmet; spmd; glcur1p; udpglcur; g6p; acgal1p; phe-L; man; mal-L; 4hoxpacd; 3-Hydroxypropanoate; C01013; 5-Methylthio-D-ribose; C03089; L-alanine-D-glutamate; L-alanine-L-glutamate; Arbutin; C06186; Aerobactin; Biotin; C00120; N,N'-diacetylchitobiose; C01674; Core oligosaccharide lipid A diphosphate; fe3hox-un; feoxam-un; L-Galactonate; C15930; Lipoate; C00725; Methanol; C00132; metsox_S__L_e; L-Methionine Sulfoxide; Pyridoxamine; C00534; Pyridoxal; C00250; Pyridoxine; C00314; Quinate; C00296; D-tartrate; C02107.

Boundary reactions, extracellular space, both ways: mg2; o2; cu2; so4; glc-D; pi; h2o; ca2; co2; mobd; Chloride; fe2; mn2; ni2; zn2; cobalt2; k; h; nh4; Chloride; C00698.

Boundary reactions, cytosol, leaves the system: amob; aacald.